One subsystem of PJ (cumbof/muODE), a genome-scale metabolic model of an organism or community that the file does not name: 8 reactions and 8 genes.

reaction | equation | compartment | EC | gene rule | PMID
chitobiose N-acetylglucosaminohydrolase | H2O + Chitobiose → 2 N-Acetyl-D-glucosamine | cytosol | 3.2.1.52 | CP102285_1_1350 or CP102285_1_2258 or CP102285_1_2711 or CP102285_1_2741 or CP102285_1_3071 or CP102285_1_3271 or CP102285_1_648 or CP102285_1_867 | -
beta-D-Galactosyl-1,4-beta-D-glucosylceramide N-acetylhexosaminohydrolase | H2O + GA2 → LacCer + N-Acetyl-D-chondrosamine | cytosol | 3.2.1.52 | CP102285_1_1350 or CP102285_1_2258 or CP102285_1_2711 or CP102285_1_2741 or CP102285_1_3071 or CP102285_1_3271 or CP102285_1_648 or CP102285_1_867 | -
Trihexosylceramide N-acetylhexosaminohydrolase | H2O + Globoside → N-Acetyl-D-chondrosamine + Trihexosylceramide | cytosol | 3.2.1.52 | CP102285_1_1350 or CP102285_1_2258 or CP102285_1_2711 or CP102285_1_2741 or CP102285_1_3071 or CP102285_1_3271 or CP102285_1_648 or CP102285_1_867 | -
N-Acetyl-D-galactosaminyl-(N-acetylneuraminyl)-D-galactosyl-D- glucosylceramide N-acetylhexosaminohydrolase | H2O + GM2 → N-Acetyl-D-chondrosamine + GM3 | cytosol | 3.2.1.52 | CP102285_1_1350 or CP102285_1_2258 or CP102285_1_2711 or CP102285_1_2741 or CP102285_1_3071 or CP102285_1_3271 or CP102285_1_648 or CP102285_1_867 | -
chitobiose N-acetylglucosaminohydrolase | H2O + Chitobiose → 2 N-Acetyl-beta-D-glucosamine | cytosol | 3.2.1.52 | CP102285_1_1350 or CP102285_1_2258 or CP102285_1_2711 or CP102285_1_2741 or CP102285_1_3071 or CP102285_1_3271 or CP102285_1_648 or CP102285_1_867 | -
beta-D-Galactosyl-1,4-beta-D-glucosylceramide N-acetylhexosaminohydrolase | H2O + GA2 → LacCer + N-Acetyl-beta-D-galactosamine | cytosol | 3.2.1.52 | CP102285_1_1350 or CP102285_1_2258 or CP102285_1_2711 or CP102285_1_2741 or CP102285_1_3071 or CP102285_1_3271 or CP102285_1_648 or CP102285_1_867 | -
Trihexosylceramide N-acetylhexosaminohydrolase | H2O + Globoside → Trihexosylceramide + N-Acetyl-beta-D-galactosamine | cytosol | 3.2.1.52 | CP102285_1_1350 or CP102285_1_2258 or CP102285_1_2711 or CP102285_1_2741 or CP102285_1_3071 or CP102285_1_3271 or CP102285_1_648 or CP102285_1_867 | -
N-Acetyl-D-galactosaminyl-(N-acetylneuraminyl)-D-galactosyl-D- glucosylceramide N-acetylhexosaminohydrolase | H2O + GM2 → GM3 + N-Acetyl-beta-D-galactosamine | cytosol | 3.2.1.52 | CP102285_1_1350 or CP102285_1_2258 or CP102285_1_2711 or CP102285_1_2741 or CP102285_1_3071 or CP102285_1_3271 or CP102285_1_648 or CP102285_1_867 | -

Genes: CP102285_1_1350, CP102285_1_2258, CP102285_1_2711, CP102285_1_2741, CP102285_1_3071, CP102285_1_3271, CP102285_1_648, CP102285_1_867

Subsystem: peptidoglycan recycling II